AGORA2 Streptococcus pneumoniae GA60080: Ubiquinone and other terpenoid-quinone biosynthesis
Organism: Streptococcus pneumoniae GA60080
21 reactions.

1. oxidoreductase (2OMMBOX), EC 1.14.13.-
   2-Octaprenyl-3-methyl-6-methoxy-1,4-benzoquinone + NADPH + O2 -> H2O + NADP+ + 2-Octaprenyl-3-methyl-5-hydroxy-6-methoxy-1,4-benzoquinone  (cytosol)

2. 3-demethylubiquinone-9 3-o-methyltransferase (DMQMT2), EC 2.1.1.64
   S-Adenosyl-L-methionine + 2-Octaprenyl-3-methyl-5-hydroxy-6-methoxy-1,4-benzoquinone <-> S-Adenosyl-L-homocysteine + Ubiquinone-8  (cytosol)

3. S-adenosylmethione:2-demthylmenaquinone methyltransferase (menaquinone 7), reversed (AMMQT7rev), EC 2.1.1.163
   S-Adenosyl-L-homocysteine + H+ + Menaquinone 7 -> 2-Demethylmenaquinone 7 + S-Adenosyl-L-methionine  (cytosol)

4. 1,4-dihydroxy-2-naphthoate polyprenyltransferase (DHNAOT7), EC 2.5.1.74
   2-Demethylmenaquinone 7 + CO2 + NADH + Diphosphate -> 1,4-Dihydroxy-2-naphthoate + all-trans-Heptaprenyl diphosphate + NAD+  (cytosol)

5. 1,4-dihydroxy-2-naphthoate octaprenyltransferase (DHNAOT4), EC 2.5.1.74
   1,4-Dihydroxy-2-naphthoate + H+ + all-trans-Octaprenyl diphosphate -> 2-Demethylmenaquinol 8 + CO2 + Diphosphate  (cytosol)

6. S-adenosylmethione:2-demthylmenaquinone methyltransferase (menaquinone 8) (AMMQT8)
   2-Demethylmenaquinone 8 + S-Adenosyl-L-methionine -> S-Adenosyl-L-homocysteine + H+ + Menaquinone 8  (cytosol)

7. 3-Dimethylubiquinonol 3-methyltransferase (DMQMT), EC 2.1.1.64
   2-Octaprenyl-3-methyl-5-hydroxy-6-methoxy-1,4-benzoquinol + S-Adenosyl-L-methionine -> S-Adenosyl-L-homocysteine + H+ + Ubiquinol-8  (cytosol)

8. 2-octaprenyl-6-hydroxyphenol methylase (OHPHM), EC 2.1.1.222, 2.1.1.64
   2-Octaprenyl-6-hydroxyphenol + S-Adenosyl-L-methionine -> 2-Octaprenyl-6-methoxyphenol + S-Adenosyl-L-homocysteine + H+  (cytosol)

9. 2-octaprenyl-6-methoxyphenol hydroxylase (2OMPHH), EC 1.14.13.-
   2-Octaprenyl-6-methoxyphenol + O2 -> 2-Octaprenyl-6-methoxy-1,4-benzoquinone + H2O  (cytosol)

10. 2-octaprenyl-6-methoxyphenol hydroxylase (anaerobic) (OMPHHX3), EC 1.14.13.-
   2-Octaprenyl-6-methoxyphenol + 2 ATP + 3 H2O + NAD+ -> 2-Octaprenyl-6-methoxy-1,4-benzoquinol + 2 ADP + 3 H+ + NADH + 2 phosphate  (cytosol)

11. 2-Octaprenyl-6-methoxy-benzoquinol methylase (OMBZLM), EC 2.1.1.201
   2-Octaprenyl-6-methoxy-1,4-benzoquinol + S-Adenosyl-L-methionine -> 2-Octaprenyl-3-methyl-6-methoxy- 1,4-benzoquinol + S-Adenosyl-L-homocysteine + H+  (cytosol)

12. 2-Octaprenyl-3-methyl-6-methoxy-1,4-benzoquinol hydroxylase (anaerobic) (OMMBLHX3), EC 1.14.13.-
   2-Octaprenyl-3-methyl-6-methoxy- 1,4-benzoquinol + 2 ATP + 3 H2O + NAD+ -> 2-Octaprenyl-3-methyl-5-hydroxy-6-methoxy-1,4-benzoquinol + 2 ADP + 3 H+ + NADH + 2 phosphate  (cytosol)

13. Chorismate pyruvate lyase (CHRPL), EC 4.1.3.40
   chorismate -> 4-hydroxybenzoate + Pyruvate  (cytosol)

14. Hydroxybenzoate octaprenyltransferase (HBZOPT), EC 2.5.1.39
   4-hydroxybenzoate + all-trans-Octaprenyl diphosphate -> 3-Octaprenyl-4-hydroxybenzoate + Diphosphate  (cytosol)

15. Octaprenyl-hydroxybenzoate decarboxylase (OPHBDC), EC 4.1.1.-
   3-Octaprenyl-4-hydroxybenzoate + H+ -> 2-Octaprenylphenol + CO2  (cytosol)

16. 2-Octaprenylphenol hydroxylase (anaerobic) (OPHHX3)
   2-Octaprenylphenol + 2 ATP + 3 H2O + NAD+ -> 2-Octaprenyl-6-hydroxyphenol + 2 ADP + 3 H+ + NADH + 2 phosphate  (cytosol)

17. 2 succinyl 6 hydroxy 2 4 cyclohexadiene 1 carboxylate synthase (2S6HCC), EC 4.2.99.20, 2.2.1.9
   2-Oxoglutarate + H+ + Isochorismate <-> 2-Succinyl-6-hydroxy-2,4-cyclohexadiene-1-carboxylate + CO2 + Pyruvate  (cytosol)

18. O-succinylbenzoate-CoA synthase (SUCBZS), EC 4.2.1.-
   2-Succinyl-6-hydroxy-2,4-cyclohexadiene-1-carboxylate -> H2O + o-Succinylbenzoate  (cytosol)

19. o-succinylbenzoate-CoA ligase (SUCBZL), EC 6.2.1.26
   ATP + CoA + o-Succinylbenzoate -> AMP + Diphosphate + O-Succinylbenzoyl-CoA  (cytosol)

20. naphthoate synthase (NPHS), EC 4.1.3.36
   O-Succinylbenzoyl-CoA -> CoA + 1,4-Dihydroxy-2-naphthoate  (cytosol)

21. isochorismate synthase (ICHORS), EC 5.4.99.6
   chorismate <-> Isochorismate  (cytosol)